One subsystem of SRR9206459.asm1 (Gibbons-Lab/2021_microbiome_course_data), a genome-scale metabolic model of an organism or community that the file does not name: 6 reactions and 4 genes.
The model file names no subsystems; reactions are grouped by the subsystem or pathway that their identifiers have in BiGG, VMH, KEGG or MetaCyc, so a group may be only a fragment of its pathway.

1. Glycerophosphodiester phosphodiesterase (Glycerophosphocholine)
   Sn-Glycero-3-phosphocholine + H2O → Choline + Glycerol 3-phosphate + H+  (extracellular space)
   Genes: k141_2_55 or k141_47_16

2. Glycerophosphodiester phosphodiesterase (Glycerophosphoethanolamine)
   Glycerophosphoglycerol + H2O → Glycerol 3-phosphate + Glycerol + H+  (extracellular space)
   Genes: k141_2_55 or k141_47_16

3. Glycerophosphodiester phosphodiesterase (Glycerophosphoserine)
   Glycerophosphoserine + H2O → Glycerol 3-phosphate + H+ + L-Serine  (extracellular space)
   Genes: k141_2_55 or k141_47_16

4. Glycerophosphodiester phosphodiesterase (Glycerophosphoglycerol)
   Glycerophosphoglycerol [extracellular space] + H2O [cytosol] → Glycerol 3-phosphate [cytosol] + Glycerol [cytosol] + H+ [cytosol]
   Genes: k141_2_55 or k141_47_16

5. Glycerol kinase (reversible)
   ATP + Glycerol → ADP + Glycerol 3-phosphate + H+  (cytosol)
   Genes: k141_47_76

6. NAD diphosphatase, peroxisomal
   H2O + NAD+ ⇌ AMP + NMN + 2 H+  (cytosol)
   Genes: k141_29_160

Subsystem: Lipid Metabolism